Transport, golgi apparatus in Homo sapiens
Subsystem of Recon3D_Harvey_Used_in_Script_120502 (opencobra/COBRA.papers), a genome-scale metabolic model of Homo sapiens. It holds 84 reactions and 10 genes.

1. Acgagbside Hs Intracellular Transport
   Alpha GalNAc globoside (homo sapiens) [cytosol] ⇌ Alpha GalNAc globoside (homo sapiens) [Golgi apparatus]

2. Blood Group Intracellular Transport
   Type IIIA glycolipid [Golgi apparatus] ⇌ Type IIIA glycolipid [cytosol]

3. Blood Group Intracellular Transport
   Type IIIAb [Golgi apparatus] ⇌ Type IIIAb [cytosol]

4. N-Acetyl-Galactosamine Intracellular Transport
   N-Acetyl-D-galactosamine [Golgi apparatus] ⇌ N-Acetyl-D-galactosamine [cytosol]

5. Acgbgbside Hs Intracellular Transport
   Beta GalNAc globoside (homo sapiens) [cytosol] ⇌ Beta GalNAc globoside (homo sapiens) [Golgi apparatus]

6. Acn13Acngalgbside Hs Intracellular Transport
   Sialyl (1,3) sialyl (2,6) galactosylgloboside (homo sapiens) [cytosol] ⇌ Sialyl (1,3) sialyl (2,6) galactosylgloboside (homo sapiens) [Golgi apparatus]

7. Acn23Acngalgbside Intracellular Transport
   Sialyl (2,3) sialyl (2,6) galactosylgloboside (homo sapiens) [cytosol] ⇌ Sialyl (2,3) sialyl (2,6) galactosylgloboside (homo sapiens) [Golgi apparatus]

8. Blood Group Intracellular Transport
   3',8'-LD1 [Golgi apparatus] ⇌ 3',8'-LD1 [cytosol]

9. Acnacngalgbside Hs Intracellular Transport
   Disialyl galactosylgloboside (homo sapiens) [cytosol] ⇌ Disialyl galactosylgloboside (homo sapiens) [Golgi apparatus]

10. Blood Group Intracellular Transport
   VI3NeuAc-nLc6Cer [Golgi apparatus] ⇌ VI3NeuAc-nLc6Cer [cytosol]

11. Acetate Transport, Golgi Apparatus
   Acetate [cytosol] ⇌ Acetate [Golgi apparatus]

12. Ceramide Transport Protein
   Ceramide (homo sapiens) [cytosol] ⇌ Ceramide (homo sapiens) [Golgi apparatus]
   Genes: CERT1

13. Ceramide Transport Protein
   Glucocerebroside (homo sapiens) [cytosol] ⇌ Glucocerebroside (homo sapiens) [Golgi apparatus]
   Genes: CERT1

14. Choline Phosphate Intracellular Transport
   Choline phosphate C5H13NO4P [cytosol] ⇌ Choline phosphate C5H13NO4P [Golgi apparatus]

15. Choline Intracellular Transport
   Choline C5H14NO [Golgi apparatus] ⇌ Choline C5H14NO [cytosol]

16. Transport of Cytidine-5'-Monophosphate-N-Acetyl-Beta-Neuraminate via CMP Antiport, Golgi Apparatus
   CMP C9H12N3O8P [Golgi apparatus] + CMP-N-acetylneuraminate [cytosol] ⇌ CMP C9H12N3O8P [cytosol] + CMP-N-acetylneuraminate [Golgi apparatus]
   Genes: SLC35A1

17. CO2 Golgi Transport
   CO2 [cytosol] ⇌ CO2 [Golgi apparatus]

18. Transport of Coenzyme A (Diffusion), Golgi Apparatus
   CoA [cytosol] ⇌ CoA [Golgi apparatus]

19. Digalsgalside Hs Intracellular Transport
   Digalactosylceramidesulfate [cytosol] ⇌ Digalactosylceramidesulfate [Golgi apparatus]

20. Digalside Hs Intracellular Transport
   Digalactosylceramide [cytosol] ⇌ Digalactosylceramide [Golgi apparatus]

21. Transport of F1Alpha  (from Golgi to Lysosome)
   F1alpha [Golgi apparatus] ⇌ F1alpha [lysosome]

22. Blood Group Intracellular Transport
   III3Fuc-nLc6Cer [Golgi apparatus] ⇌ III3Fuc-nLc6Cer [cytosol]

23. Blood Group Intracellular Transport
   (Gal)2 (GalNAc)1 (Glc)1 (GlcNAc)1 (LFuc)2 (Cer)1 [Golgi apparatus] ⇌ (Gal)2 (GalNAc)1 (Glc)1 (GlcNAc)1 (LFuc)2 (Cer)1 [cytosol]

24. Blood Group Intracellular Transport
   IV3-a-NeuAc,III3-a-Fuc-nLc4Cer [Golgi apparatus] ⇌ IV3-a-NeuAc,III3-a-Fuc-nLc4Cer [cytosol]

25. Blood Group Intracellular Transport
   IV3-a-Neu5Ac,III4-a-Fuc-Lc4Cer [Golgi apparatus] ⇌ IV3-a-Neu5Ac,III4-a-Fuc-Lc4Cer [cytosol]

26. Blood Group Intracellular Transport
   Ley glycolipid [Golgi apparatus] ⇌ Ley glycolipid [cytosol]

27. Blood Group Intracellular Transport
   V3Fuc,III3Fuc-nLc6Cer [Golgi apparatus] ⇌ V3Fuc,III3Fuc-nLc6Cer [cytosol]

28. Blood Group Intracellular Transport
   (Gal)4 (Glc)1 (GlcNAc)3 (LFuc)3 (Cer)1 [Golgi apparatus] ⇌ (Gal)4 (Glc)1 (GlcNAc)3 (LFuc)3 (Cer)1 [cytosol]

29. Blood Group Intracellular Transport
   (Gal)3 (Glc)1 (GlcNAc)2 (LFuc)3 (Cer)1 [Golgi apparatus] ⇌ (Gal)3 (Glc)1 (GlcNAc)2 (LFuc)3 (Cer)1 [cytosol]

30. Blood Group Intracellular Transport
   Leb glycolipid [Golgi apparatus] ⇌ Leb glycolipid [cytosol]

31. Blood Group Intracellular Transport
   Lacto-N-fucopentaosyl III ceramide [Golgi apparatus] ⇌ Lacto-N-fucopentaosyl III ceramide [cytosol]

32. Blood Group Intracellular Transport
   (Gal)3 (Glc)1 (GlcNAc)1 (LFuc)2 (Cer)1 [Golgi apparatus] ⇌ (Gal)3 (Glc)1 (GlcNAc)1 (LFuc)2 (Cer)1 [cytosol]

33. Transport of Fucosyl Galactosylgloboside, Golgi Apparatus
   Fucosyl galactosylgloboside (homo sapiens) [cytosol] ⇌ Fucosyl galactosylgloboside (homo sapiens) [Golgi apparatus]

34. Transport of Gal-GlcNac-Gal Globoside, Golgi Apparatus
   Gal-GlcNAc-Gal globoside (homo sapiens) [cytosol] ⇌ Gal-GlcNAc-Gal globoside (homo sapiens) [Golgi apparatus]

35. Blood Group Intracellular Transport
   (Gal)3 (Glc)1 (GlcNAc)1 (LFuc)1 (Cer)1 [Golgi apparatus] ⇌ (Gal)3 (Glc)1 (GlcNAc)1 (LFuc)1 (Cer)1 [cytosol]

36. Blood Group Intracellular Transport
   (Gal)4 (Glc)1 (GlcNAc)2 (LFuc)1 (Cer)1 [Golgi apparatus] ⇌ (Gal)4 (Glc)1 (GlcNAc)2 (LFuc)1 (Cer)1 [cytosol]

37. Blood Group Intracellular Transport
   (Gal)6 (Glc)1 (GlcNAc)3 (LFuc)2 (Cer)1 [Golgi apparatus] ⇌ (Gal)6 (Glc)1 (GlcNAc)3 (LFuc)2 (Cer)1 [cytosol]

38. Transport of Gal-Gal-Gal-Gal-Gal-Glc-Cer
   Gal-Gal-Gal-Gal-Gal-Glc-Cer (homo sapiens) [cytosol] ⇌ Gal-Gal-Gal-Gal-Gal-Glc-Cer (homo sapiens) [Golgi apparatus]

39. Transport of Galactosyl Glucosyl Ceramide
   Galactosyl glucosyl ceramide [cytosol] ⇌ Galactosyl glucosyl ceramide [Golgi apparatus]

40. Galactocerebroside Intracellular Transport
   Galactocerebroside (homo sapiens) [cytosol] ⇌ Galactocerebroside (homo sapiens) [Golgi apparatus]

41. Transport of Gd1Beta
   GD1beta (homo sapiens) [cytosol] ⇌ GD1beta (homo sapiens) [Golgi apparatus]

42. Transport of Gd1C
   GD1c (homo sapiens) [cytosol] ⇌ GD1c (homo sapiens) [Golgi apparatus]

43. Transport of Guanosine-5'-Diphosphate
   GDP C10H12N5O11P2 [cytosol] ⇌ GDP C10H12N5O11P2 [Golgi apparatus]

44. Glucose Transport, Golgi Apparatus
   D-Glucose [cytosol] ⇌ D-Glucose [Golgi apparatus]
   Genes: SLC2A1

45. Transport of Gp1C Alpha
   GP1c alpha (homo sapiens) [cytosol] ⇌ GP1c alpha (homo sapiens) [Golgi apparatus]

46. Transport of Gp1C
   GP1c (homo sapiens) [cytosol] ⇌ GP1c (homo sapiens) [Golgi apparatus]

47. Transport of Gq1Balpha
   GQ1balpha (homo sapiens) [cytosol] ⇌ GQ1balpha (homo sapiens) [Golgi apparatus]

48. Transport of Gq1B
   GQ1b (homo sapiens) [cytosol] ⇌ GQ1b (homo sapiens) [Golgi apparatus]

49. Transport of Gt1A
   GT1a (homo sapiens) [cytosol] ⇌ GT1a (homo sapiens) [Golgi apparatus]

50. H2O Transport, Golgi Apparatus
   H2O [cytosol] ⇌ H2O [Golgi apparatus]

51. Proton Diffusion, Golgi Apparatus
   H+ [Golgi apparatus] ⇌ H+ [cytosol]

52. Potassium Transport via Proton Antiport
   H+ [Golgi apparatus] + Potassium [cytosol] ⇌ H+ [cytosol] + Potassium [Golgi apparatus]
   Genes: SLC9A7 or SLC9A8

53. Sodium Proton Antiporter (H:Na Is 1:1)
   Sodium [cytosol] + H+ [Golgi apparatus] ⇌ H+ [cytosol] + Sodium [Golgi apparatus]
   Genes: SLC9A7 or SLC9A8

54. Transport of 9-O-Acetylated Gd3, Golgi Apparatus
   9-O-Acetylated GD3 (homo sapiens) [cytosol] ⇌ 9-O-Acetylated GD3 (homo sapiens) [Golgi apparatus]

55. Transport of 9-O-Acetylated Gt3, Golgi Apparatus
   9-O-Acetylated GT3 (homo sapiens) [cytosol] ⇌ 9-O-Acetylated GT3 (homo sapiens) [Golgi apparatus]

56. Phosphatidate Scramblase
   Phosphatidic acid (homo sapiens) [cytosol] ⇌ Phosphatidic acid (homo sapiens) [Golgi apparatus]

57. 3'-Phosphoadenylyl Sufate Golgi Transport
   3'-Phosphoadenylyl sulfate [cytosol] ⇌ 3'-Phosphoadenylyl sulfate [Golgi apparatus]
   Genes: SLC35B2

58. Adenosine 3', 5'-Bisphosphate Golgi Transport
   Adenosine 3',5'-bisphosphate [Golgi apparatus] → Adenosine 3',5'-bisphosphate [cytosol]

59. Phosphatidylcholine Scramblase
   Phosphatidylcholine (homo sapiens) [cytosol] ⇌ Phosphatidylcholine (homo sapiens) [Golgi apparatus]

60. Phosphate Transport, Golgi Apparatus
   Phosphate [Golgi apparatus] → Phosphate [cytosol]

61. Ser/Thr Transport (from Golgi to Lysosome)
   Ser FSLASH Thr g [Golgi apparatus] ⇌ Ser FSLASH Thr g [lysosome]

62. Transport of Sulfatide Galactocerebroside
   Sulfatide galactocerebroside (homo sapiens) [cytosol] ⇌ Sulfatide galactocerebroside (homo sapiens) [Golgi apparatus]

63. Sphingomyelin Intracellular Transport
   Sphingomyelin (homo sapiens) [cytosol] ⇌ Sphingomyelin (homo sapiens) [Golgi apparatus]

64. Xyl-L-Ser (Protein) Transport from Endoplasmic Reticulum to Golgi Apparatus
   Xyl-L-Ser (protein) [endoplasmic reticulum] → Xyl-L-Ser (protein) [Golgi apparatus]

65. Transport of gncore  1, Golgi Apparatus
   GlcNAc-alpha-1,4-Core 1 [Golgi apparatus] ⇌ GlcNAc-alpha-1,4-Core 1 [cytosol]

66. Transport of gncore  2, Golgi Apparatus
   GlcNAc-alpha-1,4-Core 2 [Golgi apparatus] ⇌ GlcNAc-alpha-1,4-Core 2 [cytosol]

67. Diacylglycerol Golgi Export
   Diacylglycerol (homo sapiens) [Golgi apparatus] → Diacylglycerol (homo sapiens) [cytosol]

68. Phytoceramide Transport, Golgi Apparatus
   Phytoceramide [cytosol] → Phytoceramide [Golgi apparatus]

69. Sphinganine Intracellular Transport
   Sphinganine C18H40NO2 [cytosol] ⇌ Sphinganine C18H40NO2 [Golgi apparatus]

70. Sphingosine Intracellular Transport
   Sphingosine cytosol [cytosol] ⇌ Sphingosine cytosol [Golgi apparatus]

71. Dihydroceramide Transport, Golgi Apparatus
   Dihydroceramide (homo sapiens) [cytosol] → Dihydroceramide (homo sapiens) [Golgi apparatus]

72. Phytosphingosine Transport, from Golgi to Cytosol (Flippase?)
   Phytosphingosine [Golgi apparatus] → Phytosphingosine [cytosol]

73. Fatty Acid Intracellular Transport
   Rtotal c [cytosol] ⇌ Rtotal c [Golgi apparatus]

74. Transport of Gd1A
   GD1a (homo sapiens) [Golgi apparatus] → GD1a (homo sapiens) [cytosol]

75. ADP/ATP Transporter, Golgi
   ATP C10H12N5O13P3 [cytosol] + ADP C10H12N5O10P2 [Golgi apparatus] → ADP C10H12N5O10P2 [cytosol] + ATP C10H12N5O13P3 [Golgi apparatus]

76. HMR 7431
   Protein-linked serine residue (glycosaminoglycan attachment site) [cytosol] ⇌ Protein-linked serine residue (glycosaminoglycan attachment site) [Golgi apparatus]

77. HMR 7432
   Protein-linked serine residue (glycosaminoglycan attachment site) [Golgi apparatus] ⇌ Protein-linked serine residue (glycosaminoglycan attachment site) [lysosome]

78. Transport of Guanosine-5?-Diphosphate-L-Fucose via CMP Antiport, Golgi Apparatus
   GDP-L-fucose [cytosol] + GMP C10H12N5O8P [Golgi apparatus] ⇌ GDP-L-fucose [Golgi apparatus] + GMP C10H12N5O8P [cytosol]
   Genes: SLC35C1

79. Transport of GMP, Golgi Apparatus
   GMP C10H12N5O8P [cytosol] ⇌ GMP C10H12N5O8P [Golgi apparatus]

80. UDP-Gal Golgi Transport via CMP Antiport
   UDPgalactose [cytosol] + UMP C9H11N2O9P [Golgi apparatus] ⇌ UDPgalactose [Golgi apparatus] + UMP C9H11N2O9P [cytosol]
   Genes: SLC35A2

81. UDPglca Golgi Transport via UMP Antiport
   UDP-D-glucuronate [Golgi apparatus] + UMP C9H11N2O9P [cytosol] ⇌ UDP-D-glucuronate [cytosol] + UMP C9H11N2O9P [Golgi apparatus]

82. UDP-Xyl Golgi Transport via CMP Antiport
   UMP C9H11N2O9P [Golgi apparatus] + UDP-D-xylose [cytosol] ⇌ UMP C9H11N2O9P [cytosol] + UDP-D-xylose [Golgi apparatus]
   Genes: SLC35B4

83. UDP-Galnac Golgi Transport via CMP Antiport
   UMP C9H11N2O9P [Golgi apparatus] + UDP-N-acetyl-D-galactosamine [cytosol] ⇌ UDP-N-acetyl-D-galactosamine [Golgi apparatus] + UMP C9H11N2O9P [cytosol]
   Genes: SLC35A2

84. UDP-GlcNac Golgi Transport via CMP Antiport
   UDP-N-acetyl-D-glucosamine [cytosol] + UMP C9H11N2O9P [Golgi apparatus] ⇌ UDP-N-acetyl-D-glucosamine [Golgi apparatus] + UMP C9H11N2O9P [cytosol]
   Genes: SLC35D2